One subsystem of agita_genomic (mishakula-group/Dechloromonas_agitata_GSM), a genome-scale metabolic model of an organism or community that the file does not name: 27 reactions and 2 genes.

- ATP-c0 + CoA-c0 + Butyrate => PPi-c0 + H+-c0 + AMP-c0 + Butyryl-CoA-c0 in the cytosol. Butanoate:CoA ligase (AMP-forming) (EC 6.2.1.3), encoded by NZ_KI912532_1_2278586_2280244 or NZ_KI912532_1_615450_613840.
- ATP-c0 + CoA-c0 + Fatty acid (Iso-C16-c0 <=> PPi-c0 + H+-c0 + AMP-c0 + Iso-C16:1 CoA in the cytosol. fatty-acid--CoA ligase (Iso-C16:1) (EC 6.2.1.3), encoded by NZ_KI912532_1_2278586_2280244 or NZ_KI912532_1_615450_613840.
- ATP-c0 + CoA-c0 + Fatty acid (Anteiso-C17-c0 <=> PPi-c0 + H+-c0 + AMP-c0 + Anteiso-C17:1 CoA in the cytosol. fatty-acid--CoA ligase (anteiso-C17:1) (EC 6.2.1.3), encoded by NZ_KI912532_1_2278586_2280244 or NZ_KI912532_1_615450_613840.
- ATP-c0 + CoA-c0 + Fatty acid (Iso-C17-c0 <=> PPi-c0 + H+-c0 + AMP-c0 + Iso-C17:1 CoA in the cytosol. fatty-acid--CoA ligase (Iso-C17:1) (EC 6.2.1.3), encoded by NZ_KI912532_1_2278586_2280244 or NZ_KI912532_1_615450_613840.
- H2O-c0 + Palmitoyl-CoA-c0 => H+-c0 + CoA-c0 + Palmitate-c0 in the cytosol. Palmitoyl-CoA hydrolase (EC 3.1.2.2), no gene assigned.
- ATP-c0 + CoA-c0 + Palmitate-c0 => PPi-c0 + H+-c0 + AMP-c0 + Palmitoyl-CoA-c0 in the cytosol. Palmitate:CoA ligase (AMP-forming) (EC 6.2.1.3), encoded by NZ_KI912532_1_2278586_2280244 or NZ_KI912532_1_615450_613840.
- ATP-c0 + CoA-c0 + fa12 => PPi-c0 + AMP-c0 + fa12coa in the cytosol. FACOAL170(anteiso) (EC 6.2.1.3), encoded by NZ_KI912532_1_2278586_2280244 or NZ_KI912532_1_615450_613840.
- ATP-c0 + CoA-c0 + fa11 => PPi-c0 + AMP-c0 + fa11coa in the cytosol. FACOAL170(ISO) (EC 6.2.1.3), encoded by NZ_KI912532_1_2278586_2280244 or NZ_KI912532_1_615450_613840.
- ATP-c0 + CoA-c0 + Myristic acid => PPi-c0 + H+-c0 + AMP-c0 + Myristoyl-CoA-c0 in the cytosol. acyl-coenzyme A ligase (EC 6.2.1.3), encoded by NZ_KI912532_1_2278586_2280244 or NZ_KI912532_1_615450_613840.
- H2O-c0 + Myristoyl-CoA-c0 => H+-c0 + CoA-c0 + Myristic acid in the cytosol. myristoyl-CoA hydrolase (EC 3.1.2.2), no gene assigned.
- ATP-c0 [cytosol] + CoA-c0 [cytosol] + H+-e0 [extracellular] + Decanoate [extracellular] => PPi-c0 [cytosol] + 2 H+-c0 [cytosol] + AMP-c0 [cytosol] + Decanoyl-CoA-c0 [cytosol]. fatty-acid-CoA ligase (decanoate transport via vectoral Co-A coupling) (EC 6.2.1.3), encoded by NZ_KI912532_1_2278586_2280244 or NZ_KI912532_1_615450_613840.
- H2O-c0 + Decanoyl-CoA-c0 => H+-c0 + CoA-c0 + Decanoate in the cytosol. decanoyl-CoA hydrolase (EC 3.1.2.2), no gene assigned.
- ATP-c0 [cytosol] + CoA-c0 [cytosol] + H+-e0 [extracellular] + ddca [extracellular] => PPi-c0 [cytosol] + 2 H+-c0 [cytosol] + AMP-c0 [cytosol] + Lauroyl-CoA-c0 [cytosol]. fatty-acid-CoA ligase (dodecanoate transport via vectoral Co-A coupling) (EC 6.2.1.3), encoded by NZ_KI912532_1_2278586_2280244 or NZ_KI912532_1_615450_613840.
- H2O-c0 + Lauroyl-CoA-c0 => H+-c0 + CoA-c0 + ddca in the cytosol. lauroyl-CoA hydrolase (EC 3.1.2.2), no gene assigned.
- ATP-c0 [cytosol] + CoA-c0 [cytosol] + H+-e0 [extracellular] + Myristic acid [extracellular] => PPi-c0 [cytosol] + 2 H+-c0 [cytosol] + AMP-c0 [cytosol] + Myristoyl-CoA-c0 [cytosol]. fatty-acid-CoA ligase (tetradecanoate transport via vectoral Co-A coupling) (EC 6.2.1.3), encoded by NZ_KI912532_1_2278586_2280244 or NZ_KI912532_1_615450_613840.
- ATP-c0 [cytosol] + CoA-c0 [cytosol] + H+-e0 [extracellular] + tetradecenoate [extracellular] => PPi-c0 [cytosol] + H+-c0 [cytosol] + AMP-c0 [cytosol] + Tetradecenoyl-CoA [cytosol]. fatty-acid-CoA ligase (tetradecenoate transport via vectoral Co-A coupling) (EC 6.2.1.3), encoded by NZ_KI912532_1_2278586_2280244 or NZ_KI912532_1_615450_613840.
- ATP-c0 [cytosol] + CoA-c0 [cytosol] + H+-e0 [extracellular] + Palmitate-e0 [extracellular] => PPi-c0 [cytosol] + 2 H+-c0 [cytosol] + AMP-c0 [cytosol] + Palmitoyl-CoA-c0 [cytosol]. fatty-acid-CoA ligase (hexadecanoate transport via vectoral Co-A coupling) (EC 6.2.1.3), encoded by NZ_KI912532_1_2278586_2280244 or NZ_KI912532_1_615450_613840.
- ATP-c0 [cytosol] + CoA-c0 [cytosol] + H+-e0 [extracellular] + hexadecenoate [extracellular] => PPi-c0 [cytosol] + H+-c0 [cytosol] + AMP-c0 [cytosol] + Hexadecenoyl-CoA [cytosol]. fatty-acid-CoA ligase (hexadecenoate transport via vectoral Co-A coupling) (EC 6.2.1.3), encoded by NZ_KI912532_1_2278586_2280244 or NZ_KI912532_1_615450_613840.
- ATP-c0 [cytosol] + CoA-c0 [cytosol] + H+-e0 [extracellular] + ocdca-e0 [extracellular] => PPi-c0 [cytosol] + 2 H+-c0 [cytosol] + AMP-c0 [cytosol] + strcoa-c0 [cytosol]. fatty-acid-CoA ligase (octadecanoate transport via vectoral Co-A coupling) (EC 6.2.1.3), encoded by NZ_KI912532_1_2278586_2280244 or NZ_KI912532_1_615450_613840.
- H2O-c0 + strcoa-c0 => H+-c0 + CoA-c0 + ocdca-c0 in the cytosol. Stearoyl-CoA hydrolase (EC 3.1.2.2), no gene assigned.
- ATP-c0 [cytosol] + CoA-c0 [cytosol] + H+-e0 [extracellular] + octadecenoate [extracellular] => PPi-c0 [cytosol] + H+-c0 [cytosol] + AMP-c0 [cytosol] + Octadecenoyl-CoA [cytosol]. fatty-acid-CoA ligase (octadecenoate transport via vectoral Co-A coupling) (EC 6.2.1.3), encoded by NZ_KI912532_1_2278586_2280244 or NZ_KI912532_1_615450_613840.
- ATP-c0 [cytosol] + CoA-c0 [cytosol] + H+-e0 [extracellular] + Hexanoate-e0 [extracellular] => PPi-c0 [cytosol] + 2 H+-c0 [cytosol] + AMP-c0 [cytosol] + Hexanoyl-CoA [cytosol]. fatty-acid-CoA ligase (hexanoate transport via vectoral Co-A coupling) (EC 6.2.1.3), encoded by NZ_KI912532_1_2278586_2280244 or NZ_KI912532_1_615450_613840.
- ATP-c0 [cytosol] + CoA-c0 [cytosol] + H+-e0 [extracellular] + octanoate-e0 [extracellular] => PPi-c0 [cytosol] + 2 H+-c0 [cytosol] + AMP-c0 [cytosol] + Octanoyl-CoA-c0 [cytosol]. fatty-acid-CoA ligase (octanoate transport via vectoral Co-A coupling) (EC 6.2.1.3), encoded by NZ_KI912532_1_2278586_2280244 or NZ_KI912532_1_615450_613840.
- ATP-c0 + CoA-c0 + octanoate-c0 => PPi-c0 + H+-c0 + AMP-c0 + Octanoyl-CoA-c0 in the cytosol. octanoyl-CoA ligase (EC 6.2.1.3), encoded by NZ_KI912532_1_2278586_2280244 or NZ_KI912532_1_615450_613840.
- ATP-c0 + CoA-c0 + ocdca-c0 => PPi-c0 + H+-c0 + AMP-c0 + strcoa-c0 in the cytosol. acyl-coenzyme A ligase (EC 6.2.1.3), encoded by NZ_KI912532_1_2278586_2280244 or NZ_KI912532_1_615450_613840.
- ATP-c0 + CoA-c0 + ddca => PPi-c0 + H+-c0 + AMP-c0 + Lauroyl-CoA-c0 in the cytosol. acyl-coenzyme A ligase (EC 6.2.1.3), encoded by NZ_KI912532_1_2278586_2280244 or NZ_KI912532_1_615450_613840.
- ATP-c0 + CoA-c0 + Decanoate => PPi-c0 + H+-c0 + AMP-c0 + Decanoyl-CoA-c0 in the cytosol. fatty-acid--CoA ligase (decanoate), peroxisomal (EC 6.2.1.3), encoded by NZ_KI912532_1_2278586_2280244 or NZ_KI912532_1_615450_613840.

Subsystem: sporopollenin precursors biosynthesis